formate assimilation into 5,10-methylenetetrahydrofolate in an organism or community that the file does not name
Subsystem of Cecum.out.p_ctg.gfa.seq.fa.len.circular.fa.120 (ParkinsonLab/ChickenGIT_modeling), a genome-scale metabolic model of an organism or community that the file does not name. It holds 3 reactions and 2 genes.

- ATP + Formate + Tetrahydrofolate → Phosphate + ADP + 10-Formyltetrahydrofolate in the cytosol. Formate:tetrahydrofolate ligase (ADP-forming) (EC 6.3.4.3), encoded by Cecum_out_p_ctg_gfa_seq_fa_len_circular__1464177_1465829. KEGG R00943; MetaNetX MNXR99672.
- H2O + 5-10-Methenyltetrahydrofolate ⇌ H+ + 10-Formyltetrahydrofolate in the cytosol. 5,10-Methenyltetrahydrofolate 5-hydrolase(decyclizing) (EC 3.5.4.9), encoded by Cecum_out_p_ctg_gfa_seq_fa_len_circular__1241641_1242471. KEGG R01655; MetaNetX MNXR101748.
- NADP + 5-10-Methylenetetrahydrofolate ⇌ NADPH + 5-10-Methenyltetrahydrofolate in the cytosol. 5,10-methylenetetrahydrofolate:NADP+ oxidoreductase (EC 1.5.1.5), encoded by Cecum_out_p_ctg_gfa_seq_fa_len_circular__1241641_1242471. KEGG R01220; MetaNetX MNXR101749.